Lactobacillus rhamnosus 51B (Tjmoutinho/Lactobacillus): Inositol phosphate metabolism
Organism: Lacticaseibacillus rhamnosus
6 reactions and 6 genes.
The model file names no subsystems; reactions are grouped by the subsystem or pathway that their identifiers have in BiGG, VMH, KEGG or MetaCyc, so a group may be only a fragment of its pathway.

- H2O + Inositol 1-phosphate → Phosphate + L-Inositol in the cytosol. 1D-myo-Inositol 1-phosphate phosphohydrolase (EC 3.1.3.25), encoded by 1408180_._3_._peg_._449.
- ATP + Inositol 1,3,4,6-tetrakisphosphate ⇌ ADP + Inositol 1,3,4,5,6-pentakisphosphate in the cytosol. ATP:1D-myo-inositol-1,3,4,6-tetrakisphosphate 5-phosphotransferase (EC 2.7.1.140), encoded by 1408180_._3_._peg_._1030 or 1408180_._3_._peg_._1458.
- H2O + Inositol 4-phosphate → Phosphate + L-Inositol in the cytosol. 1D-myo-Inositol 4-phosphate phosphohydrolase (EC 3.1.3.25), encoded by 1408180_._3_._peg_._449.
- 2-Inosose → H2O + DKDI in the cytosol. 2,4,6/3,5-Pentahydroxycyclohexanone hydro-lyase (EC 4.2.1.44), encoded by 1408180_._3_._peg_._1633.
- H2O + DKDI → H+ + 5-Deoxy glucuronic acid in the cytosol. 3D-(3,5/4)-Trihydroxycyclohexane-1,2-dione acylhydrolase (decyclizing) (EC 3.7.1.-, 3.7.1.22), encoded by 1408180_._3_._peg_._1636.
- 5-Deoxy glucuronic acid ⇌ DKH in the cytosol. 5-Deoxy-glucuranate isomerase (EC 5.3.1.-), encoded by 1408180_._3_._peg_._1638.

Genes: 1408180_._3_._peg_._449, 1408180_._3_._peg_._1030, 1408180_._3_._peg_._1458, 1408180_._3_._peg_._1638, 1408180_._3_._peg_._1633, 1408180_._3_._peg_._1636